EMBL GEMs Clostridium stercorarium subsp stercorarium DSM 8532: Transport, Inner Membrane
Organism: Clostridium stercorarium subsp stercorarium DSM 8532
74 reactions and 15 genes.
The model file names no subsystems; reactions are grouped by the subsystem or pathway that their identifiers have in BiGG, VMH, KEGG or MetaCyc, so a group may be only a fragment of its pathway.

1. 1,2 diacylglycerol transport via flipping (periplasm to cytoplasm, n-C12:0)
   1,2-Diacyl-sn-glycerol (didodecanoyl, n-C12:0) [periplasm] -> 1,2-Diacyl-sn-glycerol (didodecanoyl, n-C12:0) [cytosol]

2. 1,2 diacylglycerol transport via flipping (periplasm to cytoplasm, n-C14:0)
   1,2-Diacyl-sn-glycerol (ditetradecanoyl, n-C14:0) [periplasm] -> 1,2-Diacyl-sn-glycerol (ditetradecanoyl, n-C14:0) [cytosol]

3. 1,2 diacylglycerol transport via flipping (periplasm to cytoplasm, n-C16:0)
   1,2-Diacyl-sn-glycerol (dihexadecanoyl, n-C16:0) [periplasm] -> 1,2-Diacyl-sn-glycerol (dihexadecanoyl, n-C16:0) [cytosol]

4. 1,2 diacylglycerol transport via flipping (periplasm to cytoplasm, n-C18:0)
   1,2-Diacyl-sn-glycerol (dioctadecanoyl, n-C18:0) [periplasm] -> 1,2-Diacyl-sn-glycerol (dioctadecanoyl, n-C18:0) [cytosol]

5. 1,2 diacylglycerol transport via flipping (periplasm to cytoplasm, n-C18:1)
   1,2-Diacyl-sn-glycerol (dioctadec-11-enoyl, n-C18:1) [periplasm] -> 1,2-Diacyl-sn-glycerol (dioctadec-11-enoyl, n-C18:1) [cytosol]

6. 2-Acyl-sn-glycero-3-phosphoethanolamine (n-C12:0) transporter via facilitated diffusion (periplasm)
   2-Acyl-sn-glycero-3-phosphoethanolamine (n-C12:0) [periplasm] -> 2-Acyl-sn-glycero-3-phosphoethanolamine (n-C12:0) [cytosol]

7. 2-Acyl-sn-glycero-3-phosphoethanolamine (n-C14:0) transporter via facilitated diffusion (periplasm)
   2-Acyl-sn-glycero-3-phosphoethanolamine (n-C14:0) [periplasm] -> 2-Acyl-sn-glycero-3-phosphoethanolamine (n-C14:0) [cytosol]

8. 2-Acyl-sn-glycero-3-phosphoethanolamine (n-C14:1) transporter via facilitated diffusion (periplasm)
   2-Acyl-sn-glycero-3-phosphoethanolamine (n-C14:1) [periplasm] -> 2-Acyl-sn-glycero-3-phosphoethanolamine (n-C14:1) [cytosol]

9. 2-Acyl-sn-glycero-3-phosphoethanolamine (n-C16:0) transporter via facilitated diffusion (periplasm)
   2-Acyl-sn-glycero-3-phosphoethanolamine (n-C16:0) [periplasm] -> 2-Acyl-sn-glycero-3-phosphoethanolamine (n-C16:0) [cytosol]

10. 2-Acyl-sn-glycero-3-phosphoethanolamine (n-C18:0) transporter via facilitated diffusion (periplasm)
   2-Acyl-sn-glycero-3-phosphoethanolamine (n-C18:0) [periplasm] -> 2-Acyl-sn-glycero-3-phosphoethanolamine (n-C18:0) [cytosol]

11. 2-Acyl-sn-glycero-3-phosphoethanolamine (n-C18:1) transporter via facilitated diffusion (periplasm)
   2-Acyl-sn-glycero-3-phosphoethanolamine (n-C18:1) [periplasm] -> 2-Acyl-sn-glycero-3-phosphoethanolamine (n-C18:1) [cytosol]

12. 2-Acyl-sn-glycero-3-phosphoglycerol (n-C12:0) transporter via facilitated diffusion (periplasm)
   2-Acyl-sn-glycero-3-phosphoglycerol (n-C12:0) [periplasm] -> 2-Acyl-sn-glycero-3-phosphoglycerol (n-C12:0) [cytosol]

13. 2-Acyl-sn-glycero-3-phosphoglycerol (n-C16:1) transporter via facilitated diffusion (periplasm)
   2-Acyl-sn-glycero-3-phosphoglycerol (n-C16:1) [periplasm] -> 2-Acyl-sn-glycero-3-phosphoglycerol (n-C16:1) [cytosol]

14. 4 hydroxyphenylacetate transport in via proton symport periplasm
   H+ [periplasm] + 4-Hydroxyphenylacetate [periplasm] -> H+ [cytosol] + 4-Hydroxyphenylacetate [cytosol]
   Genes: WP_015358979.1

15. Butanol transport via proton symport (periplasm)
   H+ [periplasm] + Butanol [periplasm] <-> H+ [cytosol] + Butanol [cytosol]

16. Butanesulfonate transport via ABC system (periplasm)
   ATP [cytosol] + H2O [cytosol] + Butanesulfonate [periplasm] -> ADP [cytosol] + Butanesulfonate [cytosol] + H+ [cytosol] + Phosphate [cytosol]
   Genes: WP_015359616.1 and WP_015359617.1 and WP_015359618.1

17. CO2 transporter via diffusion (periplasm)
   CO2 [periplasm] <-> CO2 [cytosol]
   Genes: none (spontaneous)

18. Ethanesulfonate transport via ABC system (periplasm)
   ATP [cytosol] + H2O [cytosol] + Ethanesulfonate [periplasm] -> ADP [cytosol] + Ethanesulfonate [cytosol] + H+ [cytosol] + Phosphate [cytosol]
   Genes: WP_015359616.1 and WP_015359617.1 and WP_015359618.1

19. Ethanol reversible transport via diffusion (periplasm)
   Ethanol [periplasm] <-> Ethanol [cytosol]
   Genes: none (spontaneous)

20. Fatty-acid--CoA ligase (isovalerate transport via vectoral Co-A coupling)
   ATP [cytosol] + CoA [cytosol] + H+ [periplasm] + 3-Methylbutanoic acid [periplasm] -> AMP [cytosol] + H+ [cytosol] + Diphosphate [cytosol] + Isovaleryl-CoA [cytosol]

21. Iron (II) transport via ABC system (GTP) (periplasm)
   GTP [cytosol] + H2O [cytosol] + Fe2+ [periplasm] -> Fe2+ [cytosol] + GDP [cytosol] + H+ [cytosol] + Phosphate [cytosol]
   Genes: WP_015358759.1

22. Iron (III) transport via ABC system (GTP) (periplasm)
   GTP [cytosol] + H2O [cytosol] + Fe3+ [periplasm] -> Fe3+ [cytosol] + GDP [cytosol] + H+ [cytosol] + Phosphate [cytosol]
   Genes: WP_015358759.1

23. D-galacturonate transport via proton symport, reversible (periplasm)
   D-Galacturonate [periplasm] + H+ [periplasm] <-> D-Galacturonate [cytosol] + H+ [cytosol]

24. D-glucose transport via PEP:Pyr PTS (periplasm)
   Phosphoenolpyruvate [cytosol] + D-Glucose [periplasm] -> D-Glucose 6-phosphate [cytosol] + Pyruvate [cytosol]

25. Glycerol transport via channel (periplasm)
   Glycerol [cytosol] <-> Glycerol [periplasm]
   Genes: none (spontaneous)

26. H2O transport via diffusion (periplasm)
   H2O [periplasm] <-> H2O [cytosol]
   Genes: none (spontaneous)

27. H2s transport (periplasm)
   Hydrogen sulfide [cytosol] -> Hydrogen sulfide [periplasm]
   Genes: none (spontaneous)

28. Hydrogen transport diffusion (periplasm)
   H2 [periplasm] <-> H2 [cytosol]
   Genes: none (spontaneous)

29. Hexanoate transport via proton symport, reversible (periplasm)
   H+ [periplasm] + Hexanoate (n-C6:0) [periplasm] <-> H+ [cytosol] + Hexanoate (n-C6:0) [cytosol]

30. Isethionate transport via ABC system (periplasm)
   ATP [cytosol] + H2O [cytosol] + Isethionic acid [periplasm] -> ADP [cytosol] + H+ [cytosol] + Isethionic acid [cytosol] + Phosphate [cytosol]
   Genes: WP_015359616.1 and WP_015359617.1 and WP_015359618.1

31. L-alanyl-L-glutamate transport in via proton symport (periplasm)
   L-alanine-L-glutamate [periplasm] + H+ [periplasm] -> L-alanine-L-glutamate [cytosol] + H+ [cytosol]

32. Lactose transport via proton symport (periplasm)
   H+ [periplasm] + Lactose [periplasm] <-> H+ [cytosol] + Lactose [cytosol]
   Genes: WP_015358732.1

33. L-Lyxose transport via proton symport (periplasm)
   H+ [periplasm] + L-Lyxose [periplasm] -> H+ [cytosol] + L-Lyxose [cytosol]

34. Methanol reversible transport via diffusion (periplasm)
   Methanol [periplasm] <-> Methanol [cytosol]
   Genes: none (spontaneous)

35. Methanesulfonate transport via ABC system (periplasm)
   ATP [cytosol] + H2O [cytosol] + Methanesulfonate [periplasm] -> ADP [cytosol] + H+ [cytosol] + Methanesulfonate [cytosol] + Phosphate [cytosol]
   Genes: WP_015359616.1 and WP_015359617.1 and WP_015359618.1

36. Nitrogen exchange, diffusion (periplasm)
   Nitrogen [periplasm] <-> Nitrogen [cytosol]

37. Nitrate transport in via proton symport (periplasm)
   H+ [periplasm] + Nitrate [periplasm] -> H+ [cytosol] + Nitrate [cytosol]

38. Oxalate:Formate antiporter (periplasm)
   Formate [cytosol] + Oxalate [periplasm] <-> Oxalate [cytosol] + Formate [periplasm]

39. Phosphatidate transport via ABC system (n-C12:0, periplasm)
   ATP [cytosol] + H2O [cytosol] + 1,2-didodecanoyl-sn-glycerol 3-phosphate [cytosol] -> ADP [cytosol] + H+ [cytosol] + Phosphate [cytosol] + 1,2-didodecanoyl-sn-glycerol 3-phosphate [periplasm]
   Genes: WP_041746662.1

40. Phosphatidate transport via ABC system (n-C14:0, periplasm)
   ATP [cytosol] + H2O [cytosol] + 1,2-ditetradecanoyl-sn-glycerol 3-phosphate [cytosol] -> ADP [cytosol] + H+ [cytosol] + Phosphate [cytosol] + 1,2-ditetradecanoyl-sn-glycerol 3-phosphate [periplasm]
   Genes: WP_041746662.1

41. Phosphatidate transport via ABC system (n-C16:0, periplasm)
   ATP [cytosol] + H2O [cytosol] + 1,2-dihexadecanoyl-sn-glycerol 3-phosphate [cytosol] -> ADP [cytosol] + H+ [cytosol] + Phosphate [cytosol] + 1,2-dihexadecanoyl-sn-glycerol 3-phosphate [periplasm]
   Genes: WP_041746662.1

42. Phosphatidate transport via ABC system (n-C18:0, periplasm)
   ATP [cytosol] + H2O [cytosol] + 1,2-dioctadecanoyl-sn-glycerol 3-phosphate [cytosol] -> ADP [cytosol] + H+ [cytosol] + Phosphate [cytosol] + 1,2-dioctadecanoyl-sn-glycerol 3-phosphate [periplasm]
   Genes: WP_041746662.1

43. Phosphatidate transport via ABC system (n-C18:1, periplasm)
   ATP [cytosol] + H2O [cytosol] + 1,2-dioctadec-11-enoyl-sn-glycerol 3-phosphate [cytosol] -> ADP [cytosol] + H+ [cytosol] + Phosphate [cytosol] + 1,2-dioctadec-11-enoyl-sn-glycerol 3-phosphate [periplasm]
   Genes: WP_041746662.1

44. Phosphatidylethanolamine transport via ABC system (n-C12:0, periplasm)
   ATP [cytosol] + H2O [cytosol] + Phosphatidylethanolamine (didodecanoyl, n-C12:0) [cytosol] -> ADP [cytosol] + H+ [cytosol] + Phosphate [cytosol] + Phosphatidylethanolamine (didodecanoyl, n-C12:0) [periplasm]
   Genes: WP_041746662.1

45. Phosphatidylethanolamine transport via ABC system (n-C14:0, periplasm)
   ATP [cytosol] + H2O [cytosol] + Phosphatidylethanolamine (ditetradecanoyl, n-C14:0) [cytosol] -> ADP [cytosol] + H+ [cytosol] + Phosphate [cytosol] + Phosphatidylethanolamine (ditetradecanoyl, n-C14:0) [periplasm]
   Genes: WP_041746662.1

46. Phosphatidylethanolamine transport via ABC system (n-C14:1, periplasm)
   ATP [cytosol] + H2O [cytosol] + Phosphatidylethanolamine (ditetradec-7-enoyl, n-C14:1) [cytosol] -> ADP [cytosol] + H+ [cytosol] + Phosphate [cytosol] + Phosphatidylethanolamine (ditetradec-7-enoyl, n-C14:1) [periplasm]
   Genes: WP_041746662.1

47. Phosphatidylethanolamine transport via ABC system (n-C16:0, periplasm)
   ATP [cytosol] + H2O [cytosol] + Phosphatidylethanolamine (dihexadecanoyl, n-C16:0) [cytosol] -> ADP [cytosol] + H+ [cytosol] + Phosphate [cytosol] + Phosphatidylethanolamine (dihexadecanoyl, n-C16:0) [periplasm]
   Genes: WP_041746662.1

48. Phosphatidylethanolamine transport via ABC system (n-C18:0, periplasm)
   ATP [cytosol] + H2O [cytosol] + Phosphatidylethanolamine (dioctadecanoyl, n-C18:0) [cytosol] -> ADP [cytosol] + H+ [cytosol] + Phosphate [cytosol] + Phosphatidylethanolamine (dioctadecanoyl, n-C18:0) [periplasm]
   Genes: WP_041746662.1

49. Phosphatidylethanolamine transport via ABC system (n-C18:1, periplasm)
   ATP [cytosol] + H2O [cytosol] + Phosphatidylethanolamine (dioctadec-11-enoyl, n-C18:1) [cytosol] -> ADP [cytosol] + H+ [cytosol] + Phosphate [cytosol] + Phosphatidylethanolamine (dioctadec-11-enoyl, n-C18:1) [periplasm]
   Genes: WP_041746662.1

50. Phosphatidylglycerol transport via ABC system (n-C12:0, periplasm)
   ATP [cytosol] + H2O [cytosol] + Phosphatidylglycerol (didodecanoyl, n-C12:0) [cytosol] -> ADP [cytosol] + H+ [cytosol] + Phosphate [cytosol] + Phosphatidylglycerol (didodecanoyl, n-C12:0) [periplasm]
   Genes: WP_041746662.1

51. Phosphatidylglycerol transport via ABC system (n-C14:0, periplasm)
   ATP [cytosol] + H2O [cytosol] + Phosphatidylglycerol (ditetradecanoyl, n-C14:0) [cytosol] -> ADP [cytosol] + H+ [cytosol] + Phosphate [cytosol] + Phosphatidylglycerol (ditetradecanoyl, n-C14:0) [periplasm]
   Genes: WP_041746662.1

52. Phosphatidylglycerol transport via ABC system (n-C14:1, periplasm)
   ATP [cytosol] + H2O [cytosol] + Phosphatidylglycerol (ditetradec-7-enoyl, n-C14:1) [cytosol] -> ADP [cytosol] + H+ [cytosol] + Phosphate [cytosol] + Phosphatidylglycerol (ditetradec-7-enoyl, n-C14:1) [periplasm]
   Genes: WP_041746662.1

53. Phosphatidylglycerol transport via ABC system (n-C16:0, periplasm)
   ATP [cytosol] + H2O [cytosol] + Phosphatidylglycerol (dihexadecanoyl, n-C16:0) [cytosol] -> ADP [cytosol] + H+ [cytosol] + Phosphate [cytosol] + Phosphatidylglycerol (dihexadecanoyl, n-C16:0) [periplasm]
   Genes: WP_041746662.1

54. Phosphatidylglycerol transport via ABC system (n-C16:1, periplasm)
   ATP [cytosol] + H2O [cytosol] + Phosphatidylglycerol (dihexadec-9-enoyl, n-C16:1) [cytosol] -> ADP [cytosol] + H+ [cytosol] + Phosphate [cytosol] + Phosphatidylglycerol (dihexadec-9-enoyl, n-C16:1) [periplasm]
   Genes: WP_041746662.1

55. Phosphatidylglycerol transport via ABC system (n-C18:0, periplasm)
   ATP [cytosol] + H2O [cytosol] + Phosphatidylglycerol (dioctadecanoyl, n-C18:0) [cytosol] -> ADP [cytosol] + H+ [cytosol] + Phosphate [cytosol] + Phosphatidylglycerol (dioctadecanoyl, n-C18:0) [periplasm]
   Genes: WP_041746662.1

56. Phosphatidylglycerol transport via ABC system (n-C18:1, periplasm)
   ATP [cytosol] + H2O [cytosol] + Phosphatidylglycerol (dioctadec-11-enoyl, n-C18:1) [cytosol] -> ADP [cytosol] + H+ [cytosol] + Phosphate [cytosol] + Phosphatidylglycerol (dioctadec-11-enoyl, n-C18:1) [periplasm]
   Genes: WP_041746662.1

57. Phosphatidylglycerophosphate transport via ABC system (n-C12:0, periplasm)
   ATP [cytosol] + H2O [cytosol] + Phosphatidylglycerophosphate (didodecanoyl, n-C12:0) [cytosol] -> ADP [cytosol] + H+ [cytosol] + Phosphate [cytosol] + Phosphatidylglycerophosphate (didodecanoyl, n-C12:0) [periplasm]
   Genes: WP_041746662.1

58. Phosphatidylglycerophosphate transport via ABC system (n-C14:0, periplasm)
   ATP [cytosol] + H2O [cytosol] + Phosphatidylglycerophosphate (ditetradecanoyl, n-C14:0) [cytosol] -> ADP [cytosol] + H+ [cytosol] + Phosphate [cytosol] + Phosphatidylglycerophosphate (ditetradecanoyl, n-C14:0) [periplasm]
   Genes: WP_041746662.1

59. Phosphatidylglycerophosphate transport via ABC system (n-C14:1, periplasm)
   ATP [cytosol] + H2O [cytosol] + Phosphatidylglycerophosphate (ditetradec-7-enoyl, n-C14:1) [cytosol] -> ADP [cytosol] + H+ [cytosol] + Phosphate [cytosol] + Phosphatidylglycerophosphate (ditetradec-7-enoyl, n-C14:1) [periplasm]
   Genes: WP_041746662.1

60. Phosphatidylglycerophosphate transport via ABC system (n-C16:0, periplasm)
   ATP [cytosol] + H2O [cytosol] + Phosphatidylglycerophosphate (dihexadecanoyl, n-C16:0) [cytosol] -> ADP [cytosol] + H+ [cytosol] + Phosphate [cytosol] + Phosphatidylglycerophosphate (dihexadecanoyl, n-C16:0) [periplasm]
   Genes: WP_041746662.1

61. Phosphatidylglycerophosphate transport via ABC system (n-C16:1, periplasm)
   ATP [cytosol] + H2O [cytosol] + Phosphatidylglycerophosphate (dihexadec-9-enoyl, n-C16:1) [cytosol] -> ADP [cytosol] + H+ [cytosol] + Phosphate [cytosol] + Phosphatidylglycerophosphate (dihexadec-9-enoyl, n-C16:1) [periplasm]
   Genes: WP_041746662.1

62. Phosphatidylglycerophosphate transport via ABC system (n-C18:0, periplasm)
   ATP [cytosol] + H2O [cytosol] + Phosphatidylglycerophosphate (dioctadecanoyl, n-C18:0) [cytosol] -> ADP [cytosol] + H+ [cytosol] + Phosphate [cytosol] + Phosphatidylglycerophosphate (dioctadecanoyl, n-C18:0) [periplasm]
   Genes: WP_041746662.1

63. Phosphatidylglycerophosphate transport via ABC system (n-C18:1, periplasm)
   ATP [cytosol] + H2O [cytosol] + Phosphatidylglycerophosphate (dioctadec-11-enoyl, n-C18:1) [cytosol] -> ADP [cytosol] + H+ [cytosol] + Phosphate [cytosol] + Phosphatidylglycerophosphate (dioctadec-11-enoyl, n-C18:1) [periplasm]
   Genes: WP_041746662.1

64. Protoheme transport via ABC system (periplasm), EC 3.6.3.41
   ATP [cytosol] + H2O [cytosol] + Protoheme [cytosol] -> ADP [cytosol] + H+ [cytosol] + Phosphate [cytosol] + Protoheme [periplasm]
   Genes: WP_015358986.1 and WP_015359755.1 and WP_015484988.1

65. Inorganic diphosphatase (one proton translocation) (periplasm), EC 3.6.1.1
   H2O [cytosol] + Diphosphate [cytosol] -> 2 Phosphate [cytosol] + H+ [periplasm]
   Genes: WP_015358692.1

66. Na+/Propionate symporter (periplasm)
   Sodium [periplasm] + Propionate (n-C3:0) [periplasm] -> Sodium [cytosol] + Propionate (n-C3:0) [cytosol]
   Genes: WP_015359308.1

67. L-proline reversible transport via proton symport (periplasm)
   H+ [periplasm] + L-Proline [periplasm] <-> H+ [cytosol] + L-Proline [cytosol]

68. Na+/Proline-L symporter (periplasm)
   Sodium [periplasm] + L-Proline [periplasm] -> Sodium [cytosol] + L-Proline [cytosol]
   Genes: WP_015359308.1

69. Putrescine transport via ABC system (periplasm), EC 3.6.3.31
   ATP [cytosol] + H2O [cytosol] + Putrescine [periplasm] -> ADP [cytosol] + H+ [cytosol] + Phosphate [cytosol] + Putrescine [cytosol]
   Genes: WP_015485188.1

70. Sulfoacetate transport via ABC system (periplasm)
   ATP [cytosol] + H2O [cytosol] + Sulfoacetate [periplasm] -> ADP [cytosol] + H+ [cytosol] + Phosphate [cytosol] + Sulfoacetate [cytosol]
   Genes: WP_015359616.1 and WP_015359617.1 and WP_015359618.1

71. D-arabinose transport via proton symport (periplasm)
   H+ [periplasm] + D Arabinose [periplasm] -> H+ [cytosol] + D Arabinose [cytosol]

72. D-arabinose transport via proton antiport (periplasm)
   H+ [periplasm] + D Arabinose [cytosol] -> H+ [cytosol] + D Arabinose [periplasm]
   Genes: WP_015358718.1

73. Glutathione export via ABC system (cytoplasm to periplasm)
   ATP [cytosol] + Reduced glutathione [cytosol] + H2O [cytosol] -> ADP [cytosol] + H+ [cytosol] + Phosphate [cytosol] + Reduced glutathione [periplasm]
   Genes: WP_015359745.1

74. Reduced glutathione via ABC system (periplasm)
   ATP [cytosol] + H2O [cytosol] + Reduced glutathione [periplasm] -> ADP [cytosol] + Reduced glutathione [cytosol] + H+ [cytosol] + Phosphate [cytosol]